Glycerophospholipid metabolism in Klebsiella pneumoniae subsp pneumoniae HS11286 (part 2 of 2)
Subsystem of EMBL GEMs Klebsiella pneumoniae subsp pneumoniae HS11286, a genome-scale metabolic model of Klebsiella pneumoniae subsp pneumoniae HS11286. It holds 224 reactions and 26 genes.
The model file names no subsystems; reactions are grouped by the subsystem or pathway that their identifiers have in BiGG, VMH, KEGG or MetaCyc, so a group may be only a fragment of its pathway.

reaction | equation | compartment | EC | gene rule | PMID
Lysophospholipase L2 (2-acylglycerophosphotidate, n-C16:1) | 2-hexadec-9-enoyl-sn-glycerol 3-phosphate + H2O -> Glycerol 3-phosphate + 2 H+ + Hexadecenoate (n-C16:1) | cytosol | - | YP_005224467.1 | -
Lysophospholipase L2 (2-acylglycerophosphotidate, n-C18:0) | 2-octadecanoyl-sn-glycerol 3-phosphate + H2O -> Glycerol 3-phosphate + 2 H+ + Octadecanoate (n-C18:0) | cytosol | 3.1.1.5 | YP_005224467.1 | -
Lysophospholipase L2 (2-acylglycerophosphotidate, n-C18:1) | 2-octadec-11-enoyl-sn-glycerol 3-phosphate + H2O -> Glycerol 3-phosphate + 2 H+ + Octadecenoate (n-C18:1) | cytosol | - | YP_005224467.1 | -
Lysophospholipase L2 (2-acylglycerophosphoethanolamine, n-C12:0) | 2-Acyl-sn-glycero-3-phosphoethanolamine (n-C12:0) + H2O -> Dodecanoate (n-C12:0) + Sn-Glycero-3-phosphoethanolamine + H+ | cytosol | - | YP_005224467.1 | -
Glycerophosphodiester phosphodiesterase (Glycerophosphoethanolamine) | Sn-Glycero-3-phosphoethanolamine + H2O -> Ethanolamine + Glycerol 3-phosphate + H+ | cytosol | 3.1.4.46 | YP_005225272.1 or YP_005229262.1 | -
Lysophospholipase L2 (2-acylglycerophosphoethanolamine, n-C14:0) | 2-Acyl-sn-glycero-3-phosphoethanolamine (n-C14:0) + H2O -> Sn-Glycero-3-phosphoethanolamine + H+ + Tetradecanoate (n-C14:0) | cytosol | - | YP_005224467.1 | -
Lysophospholipase L2 (2-acylglycerophosphoethanolamine, n-C14:1) | 2-Acyl-sn-glycero-3-phosphoethanolamine (n-C14:1) + H2O -> Sn-Glycero-3-phosphoethanolamine + H+ + Tetradecenoate (n-C14:1) | cytosol | - | YP_005224467.1 | -
Lysophospholipase L2 (2-acylglycerophosphoethanolamine, n-C16:0) | 2-Acyl-sn-glycero-3-phosphoethanolamine (n-C16:0) + H2O -> Sn-Glycero-3-phosphoethanolamine + H+ + Hexadecanoate (n-C16:0) | cytosol | 3.1.1.5 | YP_005224467.1 | -
Lysophospholipase L2 (2-acylglycerophosphoethanolamine, n-C16:1) | 2-Acyl-sn-glycero-3-phosphoethanolamine (n-C16:1) + H2O -> Sn-Glycero-3-phosphoethanolamine + H+ + Hexadecenoate (n-C16:1) | cytosol | - | YP_005224467.1 | -
Lysophospholipase L2 (2-acylglycerophosphoethanolamine, n-C18:0) | 2-Acyl-sn-glycero-3-phosphoethanolamine (n-C18:0) + H2O -> Sn-Glycero-3-phosphoethanolamine + H+ + Octadecanoate (n-C18:0) | cytosol | 3.1.1.5 | YP_005224467.1 | -
Lysophospholipase L2 (2-acylglycerophosphoethanolamine, n-C18:1) | 2-Acyl-sn-glycero-3-phosphoethanolamine (n-C18:1) + H2O -> Sn-Glycero-3-phosphoethanolamine + H+ + Octadecenoate (n-C18:1) | cytosol | - | YP_005224467.1 | -
Lysophospholipase L2 (2-acylglycerophosphoglycerol, n-C12:0) | 2-Acyl-sn-glycero-3-phosphoglycerol (n-C12:0) + H2O -> Dodecanoate (n-C12:0) + Glycerophosphoglycerol + H+ | cytosol | - | YP_005224467.1 | -
Glycerophosphodiester phosphodiesterase (Glycerophosphoglycerol) | Glycerophosphoglycerol + H2O -> Glycerol + Glycerol 3-phosphate + H+ | cytosol | 3.1.4.46 | YP_005225272.1 or YP_005229262.1 | -
Lysophospholipase L2 (2-acylglycerophosphoglycerol, n-C14:0) | 2-Acyl-sn-glycero-3-phosphoglycerol (n-C14:0) + H2O -> Glycerophosphoglycerol + H+ + Tetradecanoate (n-C14:0) | cytosol | - | YP_005224467.1 | -
Lysophospholipase L2 (2-acylglycerophosphoglycerol, n-C14:1) | 2-Acyl-sn-glycero-3-phosphoglycerol (n-C14:1) + H2O -> Glycerophosphoglycerol + H+ + Tetradecenoate (n-C14:1) | cytosol | - | YP_005224467.1 | -
Lysophospholipase L2 (2-acylglycerophosphoglycerol, n-C16:0) | 2-Acyl-sn-glycero-3-phosphoglycerol (n-C16:0) + H2O -> Glycerophosphoglycerol + H+ + Hexadecanoate (n-C16:0) | cytosol | - | YP_005224467.1 | -
Lysophospholipase L2 (2-acylglycerophosphoglycerol, n-C16:1) | 2-Acyl-sn-glycero-3-phosphoglycerol (n-C16:1) + H2O -> Glycerophosphoglycerol + H+ + Hexadecenoate (n-C16:1) | cytosol | - | YP_005224467.1 | -
Lysophospholipase L2 (2-acylglycerophosphoglycerol, n-C18:0) | 2-Acyl-sn-glycero-3-phosphoglycerol (n-C18:0) + H2O -> Glycerophosphoglycerol + H+ + Octadecanoate (n-C18:0) | cytosol | - | YP_005224467.1 | -
Lysophospholipase L2 (2-acylglycerophosphoglycerol, n-C18:1) | 2-Acyl-sn-glycero-3-phosphoglycerol (n-C18:1) + H2O -> Glycerophosphoglycerol + H+ + Octadecenoate (n-C18:1) | cytosol | - | YP_005224467.1 | -
Phosphatidylglycerol phosphate phosphatase (periplasm, n-C14:0) | H2O + Phosphatidylglycerophosphate (didodecanoyl, n-C12:0) -> Phosphatidylglycerol (didodecanoyl, n-C12:0) + Phosphate | periplasm | 3.1.3.27 | YP_005225410.1 or YP_005226481.1 | -
Cardiolipin synthase (periplasmic, n-C12:0) | 2 Phosphatidylglycerol (didodecanoyl, n-C12:0) <-> Cardiolipin (tetradodecanoyl, n-C12:0) + Glycerol | periplasm | - | YP_005225944.1 or YP_005227484.1 or YP_005229677.1 | -
Cardiolipin hydrolase (periplasm, n-C12:0) | Cardiolipin (tetradodecanoyl, n-C12:0) + H2O -> H+ + 1,2-didodecanoyl-sn-glycerol 3-phosphate + Phosphatidylglycerol (didodecanoyl, n-C12:0) | periplasm | - | - | -
Phospholipase A1 (phosphatidate, n-C12:0) (periplasm) | H2O + 1,2-didodecanoyl-sn-glycerol 3-phosphate -> 2-dodecanoyl-sn-glycerol 3-phosphate + Dodecanoate (n-C12:0) | periplasm | 3.1.1.32 | YP_005224462.1 | -
Phospholipase A2 (phosphatidate, n-C12:0) (periplasm) | H2O + 1,2-didodecanoyl-sn-glycerol 3-phosphate -> 1-dodecanoyl-sn-glycerol 3-phosphate + Dodecanoate (n-C12:0) + H+ | periplasm | 3.1.1.4 | YP_005224462.1 | -
Lysophospholipase L1 (2-acylglycerophosphotidate, n-C12:0) (periplasm) | 1-dodecanoyl-sn-glycerol 3-phosphate + H2O -> Dodecanoate (n-C12:0) + Glycerol 3-phosphate + H+ | periplasm | 3.1.1.5 | YP_005225520.1 | -
Phospholipase A1 (phosphatidylglycerol, n-C12:0) (periplasm) | H2O + Phosphatidylglycerol (didodecanoyl, n-C12:0) -> 2-Acyl-sn-glycero-3-phosphoglycerol (n-C12:0) + Dodecanoate (n-C12:0) + H+ | periplasm | - | YP_005224462.1 | -
Phospholipase A2 (phosphatidylglycerol, n-C12:0) (periplasm) | H2O + Phosphatidylglycerol (didodecanoyl, n-C12:0) -> 1-Acyl-sn-glycero-3-phosphoglycerol (n-C12:0) + Dodecanoate (n-C12:0) + H+ | periplasm | - | YP_005224462.1 | -
Lysophospholipase L1 (2-acylglycerophosphoglycerol, n-C12:0) (periplasm) | 1-Acyl-sn-glycero-3-phosphoglycerol (n-C12:0) + H2O -> Dodecanoate (n-C12:0) + Glycerophosphoglycerol + H+ | periplasm | - | YP_005225520.1 | -
Glycerophosphodiester phosphodiesterase (Glycerophosphoglycerol) | Glycerophosphoglycerol + H2O -> Glycerol + Glycerol 3-phosphate + H+ | periplasm | 3.1.4.46 | YP_005228011.1 | -
Cardiolipin synthase (periplasmic, n-C14:0) | 2 Phosphatidylglycerol (ditetradecanoyl, n-C14:0) <-> Cardiolipin (tetratetradecanoyl, n-C14:0) + Glycerol | periplasm | - | YP_005225944.1 or YP_005227484.1 or YP_005229677.1 | -
Cardiolipin hydrolase (periplasm, n-C14:0) | Cardiolipin (tetratetradecanoyl, n-C14:0) + H2O -> H+ + 1,2-ditetradecanoyl-sn-glycerol 3-phosphate + Phosphatidylglycerol (ditetradecanoyl, n-C14:0) | periplasm | - | - | -
Phospholipase A1 (phosphatidate, n-C14:0) (periplasm) | H2O + 1,2-ditetradecanoyl-sn-glycerol 3-phosphate -> 2-tetradecanoyl-sn-glycerol 3-phosphate + Tetradecanoate (n-C14:0) | periplasm | 3.1.1.32 | YP_005224462.1 | -
Phospholipase A2 (phosphatidate, n-C14:0) (periplasm) | H2O + 1,2-ditetradecanoyl-sn-glycerol 3-phosphate -> 1-tetradecanoyl-sn-glycerol 3-phosphate + H+ + Tetradecanoate (n-C14:0) | periplasm | 3.1.1.4 | YP_005224462.1 | -
Lysophospholipase L1 (2-acylglycerophosphotidate, n-C14:0) (periplasm) | 1-tetradecanoyl-sn-glycerol 3-phosphate + H2O -> Glycerol 3-phosphate + H+ + Tetradecanoate (n-C14:0) | periplasm | 3.1.1.5 | YP_005225520.1 | -
Phospholipase A1 (phosphatidylglycerol, n-C14:0) (periplasm) | H2O + Phosphatidylglycerol (ditetradecanoyl, n-C14:0) -> 2-Acyl-sn-glycero-3-phosphoglycerol (n-C14:0) + H+ + Tetradecanoate (n-C14:0) | periplasm | - | YP_005224462.1 | -
Phospholipase A2 (phosphatidylglycerol, n-C14:0) (periplasm) | H2O + Phosphatidylglycerol (ditetradecanoyl, n-C14:0) -> 1-Acyl-sn-glycero-3-phosphoglycerol (n-C14:0) + H+ + Tetradecanoate (n-C14:0) | periplasm | - | YP_005224462.1 | -
Lysophospholipase L1 (2-acylglycerophosphoglycerol, n-C14:0) (periplasm) | 1-Acyl-sn-glycero-3-phosphoglycerol (n-C14:0) + H2O -> Glycerophosphoglycerol + H+ + Tetradecanoate (n-C14:0) | periplasm | - | YP_005225520.1 | -
Cardiolipin synthase (periplasmic, n-C14:1) | 2 Phosphatidylglycerol (ditetradec-7-enoyl, n-C14:1) <-> Cardiolipin (tetratetradec-7-enoyl, n-C14:1) + Glycerol | periplasm | - | YP_005225944.1 or YP_005227484.1 or YP_005229677.1 | -
Cardiolipin hydrolase (periplasm, n-C14:1) | Cardiolipin (tetratetradec-7-enoyl, n-C14:1) + H2O -> H+ + 1,2-ditetradec-7-enoyl-sn-glycerol 3-phosphate + Phosphatidylglycerol (ditetradec-7-enoyl, n-C14:1) | periplasm | - | - | -
Phospholipase A1 (phosphatidate, n-C14:1) (periplasm) | H2O + 1,2-ditetradec-7-enoyl-sn-glycerol 3-phosphate -> 2-tetradec-7-enoyl-sn-glycerol 3-phosphate + Tetradecenoate (n-C14:1) | periplasm | 3.1.1.32 | YP_005224462.1 | -
Phospholipase A2 (phosphatidate, n-C14:1) (periplasm) | H2O + 1,2-ditetradec-7-enoyl-sn-glycerol 3-phosphate -> 1-tetradec-7-enoyl-sn-glycerol 3-phosphate + H+ + Tetradecenoate (n-C14:1) | periplasm | 3.1.1.4 | YP_005224462.1 | -
Lysophospholipase L1 (2-acylglycerophosphotidate, n-C14:1) (periplasm) | 1-tetradec-7-enoyl-sn-glycerol 3-phosphate + H2O -> Glycerol 3-phosphate + H+ + Tetradecenoate (n-C14:1) | periplasm | 3.1.1.5 | YP_005225520.1 | -
Phospholipase A1 (phosphatidylglycerol, n-C14:1) (periplasm) | H2O + Phosphatidylglycerol (ditetradec-7-enoyl, n-C14:1) -> 2-Acyl-sn-glycero-3-phosphoglycerol (n-C14:1) + H+ + Tetradecenoate (n-C14:1) | periplasm | - | YP_005224462.1 | -
Phospholipase A2 (phosphatidylglycerol, n-C14:1) (periplasm) | H2O + Phosphatidylglycerol (ditetradec-7-enoyl, n-C14:1) -> 1-Acyl-sn-glycero-3-phosphoglycerol (n-C14:1) + H+ + Tetradecenoate (n-C14:1) | periplasm | - | YP_005224462.1 | -
Lysophospholipase L1 (2-acylglycerophosphoglycerol, n-C14:1) (periplasm) | 1-Acyl-sn-glycero-3-phosphoglycerol (n-C14:1) + H2O -> Glycerophosphoglycerol + H+ + Tetradecenoate (n-C14:1) | periplasm | - | YP_005225520.1 | -
Cardiolipin synthase (periplasmic, n-C16:0) | 2 Phosphatidylglycerol (dihexadecanoyl, n-C16:0) <-> Cardiolipin (tetrahexadecanoyl, n-C16:0) + Glycerol | periplasm | - | YP_005225944.1 or YP_005227484.1 or YP_005229677.1 | -
Cardiolipin hydrolase (periplasm, n-C16:0) | Cardiolipin (tetrahexadecanoyl, n-C16:0) + H2O -> H+ + 1,2-dihexadecanoyl-sn-glycerol 3-phosphate + Phosphatidylglycerol (dihexadecanoyl, n-C16:0) | periplasm | - | - | -
Phospholipase A1 (phosphatidate, n-C16:0) (periplasm) | H2O + 1,2-dihexadecanoyl-sn-glycerol 3-phosphate -> 2-hexadecanoyl-sn-glycerol 3-phosphate + Hexadecanoate (n-C16:0) | periplasm | 3.1.1.32 | YP_005224462.1 | -
Phospholipase A2 (phosphatidate, n-C16:0) (periplasm) | H2O + 1,2-dihexadecanoyl-sn-glycerol 3-phosphate -> 1-hexadecanoyl-sn-glycerol 3-phosphate + H+ + Hexadecanoate (n-C16:0) | periplasm | 3.1.1.4 | YP_005224462.1 | -
Lysophospholipase L1 (2-acylglycerophosphotidate, n-C16:0) (periplasm) | 1-hexadecanoyl-sn-glycerol 3-phosphate + H2O -> Glycerol 3-phosphate + H+ + Hexadecanoate (n-C16:0) | periplasm | 3.1.1.5 | YP_005225520.1 | -
Phospholipase A1 (phosphatidylglycerol, n-C16:0) (periplasm) | H2O + Phosphatidylglycerol (dihexadecanoyl, n-C16:0) -> 2-Acyl-sn-glycero-3-phosphoglycerol (n-C16:0) + H+ + Hexadecanoate (n-C16:0) | periplasm | - | YP_005224462.1 | -
Phospholipase A2 (phosphatidylglycerol, n-C16:0) (periplasm) | H2O + Phosphatidylglycerol (dihexadecanoyl, n-C16:0) -> 1-Acyl-sn-glycero-3-phosphoglycerol (n-C16:0) + H+ + Hexadecanoate (n-C16:0) | periplasm | - | YP_005224462.1 | -
Lysophospholipase L1 (2-acylglycerophosphoglycerol, n-C16:0) (periplasm) | 1-Acyl-sn-glycero-3-phosphoglycerol (n-C16:0) + H2O -> Glycerophosphoglycerol + H+ + Hexadecanoate (n-C16:0) | periplasm | - | YP_005225520.1 | -
Cardiolipin synthase (periplasmic, n-C16:1) | 2 Phosphatidylglycerol (dihexadec-9-enoyl, n-C16:1) <-> Cardiolipin (tetrahexadec-9-enoyl, n-C16:1) + Glycerol | periplasm | - | YP_005225944.1 or YP_005227484.1 or YP_005229677.1 | -
Cardiolipin hydrolase (periplasm, n-C16:1) | Cardiolipin (tetrahexadec-9-enoyl, n-C16:1) + H2O -> H+ + 1,2-dihexadec-9-enoyl-sn-glycerol 3-phosphate + Phosphatidylglycerol (dihexadec-9-enoyl, n-C16:1) | periplasm | - | - | -
Phosphatidate phosphatase (periplasmic, n-C16:1) | H2O + 1,2-dihexadec-9-enoyl-sn-glycerol 3-phosphate -> 1,2-Diacyl-sn-glycerol (dihexadec-9-enoyl, n-C16:1) + Phosphate | periplasm | - | YP_005226481.1 | -
Phospholipase A1 (phosphatidate, n-C16:1) (periplasm) | H2O + 1,2-dihexadec-9-enoyl-sn-glycerol 3-phosphate -> 2-hexadec-9-enoyl-sn-glycerol 3-phosphate + Hexadecenoate (n-C16:1) | periplasm | - | YP_005224462.1 | -
Phospholipase A2 (phosphatidate, n-C16:1) (periplasm) | H2O + 1,2-dihexadec-9-enoyl-sn-glycerol 3-phosphate -> 1-hexadec-9-enoyl-sn-glycerol 3-phosphate + H+ + Hexadecenoate (n-C16:1) | periplasm | - | YP_005224462.1 | -
Lysophospholipase L1 (2-acylglycerophosphotidate, n-C16:1) (periplasm) | 1-hexadec-9-enoyl-sn-glycerol 3-phosphate + H2O -> Glycerol 3-phosphate + H+ + Hexadecenoate (n-C16:1) | periplasm | - | YP_005225520.1 | -
Phospholipase A1 (phosphatidylglycerol, n-C16:1) (periplasm) | H2O + Phosphatidylglycerol (dihexadec-9-enoyl, n-C16:1) -> 2-Acyl-sn-glycero-3-phosphoglycerol (n-C16:1) + H+ + Hexadecenoate (n-C16:1) | periplasm | - | YP_005224462.1 | -
Phospholipase A2 (phosphatidylglycerol, n-C16:1) (periplasm) | H2O + Phosphatidylglycerol (dihexadec-9-enoyl, n-C16:1) -> 1-Acyl-sn-glycero-3-phosphoglycerol (n-C16:1) + H+ + Hexadecenoate (n-C16:1) | periplasm | - | YP_005224462.1 | -
Lysophospholipase L1 (2-acylglycerophosphoglycerol, n-C16:1) (periplasm) | 1-Acyl-sn-glycero-3-phosphoglycerol (n-C16:1) + H2O -> Glycerophosphoglycerol + H+ + Hexadecenoate (n-C16:1) | periplasm | - | YP_005225520.1 | -
Cardiolipin synthase (periplasmic, n-C18:0) | 2 Phosphatidylglycerol (dioctadecanoyl, n-C18:0) <-> Cardiolipin (tetraoctadecanoyl, n-C18:0) + Glycerol | periplasm | - | YP_005225944.1 or YP_005227484.1 or YP_005229677.1 | -
Cardiolipin hydrolase (periplasm, n-C18:0) | Cardiolipin (tetraoctadecanoyl, n-C18:0) + H2O -> H+ + 1,2-dioctadecanoyl-sn-glycerol 3-phosphate + Phosphatidylglycerol (dioctadecanoyl, n-C18:0) | periplasm | - | - | -
Phospholipase A1 (phosphatidate, n-C18:0) (periplasm) | H2O + 1,2-dioctadecanoyl-sn-glycerol 3-phosphate -> 2-octadecanoyl-sn-glycerol 3-phosphate + Octadecanoate (n-C18:0) | periplasm | 3.1.1.32 | YP_005224462.1 | -
Phospholipase A2 (phosphatidate, n-C18:0) (periplasm) | H2O + 1,2-dioctadecanoyl-sn-glycerol 3-phosphate -> 1-octadecanoyl-sn-glycerol 3-phosphate + H+ + Octadecanoate (n-C18:0) | periplasm | 3.1.1.4 | YP_005224462.1 | -
Lysophospholipase L1 (2-acylglycerophosphotidate, n-C18:0) (periplasm) | 1-octadecanoyl-sn-glycerol 3-phosphate + H2O -> Glycerol 3-phosphate + H+ + Octadecanoate (n-C18:0) | periplasm | 3.1.1.5 | YP_005225520.1 | -
Phospholipase A1 (phosphatidylglycerol, n-C18:0) (periplasm) | H2O + Phosphatidylglycerol (dioctadecanoyl, n-C18:0) -> 2-Acyl-sn-glycero-3-phosphoglycerol (n-C18:0) + H+ + Octadecanoate (n-C18:0) | periplasm | - | YP_005224462.1 | -
Phospholipase A2 (phosphatidylglycerol, n-C18:0) (periplasm) | H2O + Phosphatidylglycerol (dioctadecanoyl, n-C18:0) -> 1-Acyl-sn-glycero-3-phosphoglycerol (n-C18:0) + H+ + Octadecanoate (n-C18:0) | periplasm | - | YP_005224462.1 | -
Lysophospholipase L1 (2-acylglycerophosphoglycerol, n-C18:0) (periplasm) | 1-Acyl-sn-glycero-3-phosphoglycerol (n-C18:0) + H2O -> Glycerophosphoglycerol + H+ + Octadecanoate (n-C18:0) | periplasm | - | YP_005225520.1 | -
Cardiolipin synthase (periplasmic, n-C18:1) | 2 Phosphatidylglycerol (dioctadec-11-enoyl, n-C18:1) <-> Cardiolipin (tetraoctadec-11-enoyl, n-C18:1) + Glycerol | periplasm | - | YP_005225944.1 or YP_005227484.1 or YP_005229677.1 | -
Cardiolipin hydrolase (periplasm, n-C18:1) | Cardiolipin (tetraoctadec-11-enoyl, n-C18:1) + H2O -> H+ + 1,2-dioctadec-11-enoyl-sn-glycerol 3-phosphate + Phosphatidylglycerol (dioctadec-11-enoyl, n-C18:1) | periplasm | - | - | -
Phosphatidate phosphatase (periplasmic, n-C18:1) | H2O + 1,2-dioctadec-11-enoyl-sn-glycerol 3-phosphate -> 1,2-Diacyl-sn-glycerol (dioctadec-11-enoyl, n-C18:1) + Phosphate | periplasm | - | YP_005226481.1 | -
Phospholipase A1 (phosphatidate, n-C18:1) (periplasm) | H2O + 1,2-dioctadec-11-enoyl-sn-glycerol 3-phosphate -> 2-octadec-11-enoyl-sn-glycerol 3-phosphate + Octadecenoate (n-C18:1) | periplasm | - | YP_005224462.1 | -
Phospholipase A2 (phosphatidate, n-C18:1) (periplasm) | H2O + 1,2-dioctadec-11-enoyl-sn-glycerol 3-phosphate -> 1-octadec-11-enoyl-sn-glycerol 3-phosphate + H+ + Octadecenoate (n-C18:1) | periplasm | - | YP_005224462.1 | -
Lysophospholipase L1 (2-acylglycerophosphotidate, n-C18:1) (periplasm) | 1-octadec-11-enoyl-sn-glycerol 3-phosphate + H2O -> Glycerol 3-phosphate + H+ + Octadecenoate (n-C18:1) | periplasm | - | YP_005225520.1 | -
Phospholipase A1 (phosphatidylglycerol, n-C18:1) (periplasm) | H2O + Phosphatidylglycerol (dioctadec-11-enoyl, n-C18:1) -> 2-Acyl-sn-glycero-3-phosphoglycerol (n-C18:1) + H+ + Octadecenoate (n-C18:1) | periplasm | - | YP_005224462.1 | -
Phospholipase A2 (phosphatidylglycerol, n-C18:1) (periplasm) | H2O + Phosphatidylglycerol (dioctadec-11-enoyl, n-C18:1) -> 1-Acyl-sn-glycero-3-phosphoglycerol (n-C18:1) + H+ + Octadecenoate (n-C18:1) | periplasm | - | YP_005224462.1 | -
Lysophospholipase L1 (2-acylglycerophosphoglycerol, n-C18:1) (periplasm) | 1-Acyl-sn-glycero-3-phosphoglycerol (n-C18:1) + H2O -> Glycerophosphoglycerol + H+ + Octadecenoate (n-C18:1) | periplasm | - | YP_005225520.1 | -
Phosphatidylglycerol phosphate phosphatase (periplasm, n-C14:0) | H2O + Phosphatidylglycerophosphate (ditetradecanoyl, n-C14:0) -> Phosphatidylglycerol (ditetradecanoyl, n-C14:0) + Phosphate | periplasm | - | YP_005225410.1 or YP_005226481.1 | -
Phosphatidylglycerol phosphate phosphatase (periplasm, n-C14:1) | H2O + Phosphatidylglycerophosphate (ditetradec-7-enoyl, n-C14:1) -> Phosphatidylglycerol (ditetradec-7-enoyl, n-C14:1) + Phosphate | periplasm | - | YP_005225410.1 or YP_005226481.1 | -
Phosphatidylglycerol phosphate phosphatase (periplasm, n-C16:0) | H2O + Phosphatidylglycerophosphate (dihexadecanoyl, n-C16:0) -> Phosphatidylglycerol (dihexadecanoyl, n-C16:0) + Phosphate | periplasm | 3.1.3.27 | YP_005225410.1 or YP_005226481.1 | -
Phosphatidylglycerol phosphate phosphatase (periplasm, n-C16:1) | H2O + Phosphatidylglycerophosphate (dihexadec-9-enoyl, n-C16:1) -> Phosphatidylglycerol (dihexadec-9-enoyl, n-C16:1) + Phosphate | periplasm | 3.1.3.27 | YP_005225410.1 or YP_005226481.1 | -
Phosphatidylglycerol phosphate phosphatase (periplasm, n-C18:0) | H2O + Phosphatidylglycerophosphate (dioctadecanoyl, n-C18:0) -> Phosphatidylglycerol (dioctadecanoyl, n-C18:0) + Phosphate | periplasm | 3.1.3.27 | YP_005225410.1 or YP_005226481.1 | -
Phosphatidylglycerol phosphate phosphatase (periplasm, n-C18:1) | H2O + Phosphatidylglycerophosphate (dioctadec-11-enoyl, n-C18:1) -> Phosphatidylglycerol (dioctadec-11-enoyl, n-C18:1) + Phosphate | periplasm | 3.1.3.27 | YP_005225410.1 or YP_005226481.1 | -
Phospholipase A1 (phosphatidylethanolamine, n-C12:0) (periplasm) | H2O + Phosphatidylethanolamine (didodecanoyl, n-C12:0) -> 2-Acyl-sn-glycero-3-phosphoethanolamine (n-C12:0) + Dodecanoate (n-C12:0) + H+ | periplasm | - | YP_005224462.1 | -
Phospholipase A1 (phosphatidylethanolamine, n-C14:0) (periplasm) | H2O + Phosphatidylethanolamine (ditetradecanoyl, n-C14:0) -> 2-Acyl-sn-glycero-3-phosphoethanolamine (n-C14:0) + H+ + Tetradecanoate (n-C14:0) | periplasm | - | YP_005224462.1 | -
Phospholipase A1 (phosphatidylethanolamine, n-C14:1) (periplasm) | H2O + Phosphatidylethanolamine (ditetradec-7-enoyl, n-C14:1) -> 2-Acyl-sn-glycero-3-phosphoethanolamine (n-C14:1) + H+ + Tetradecenoate (n-C14:1) | periplasm | - | YP_005224462.1 | -
Phospholipase A1 (phosphatidylethanolamine, n-C16:0) (periplasm) | H2O + Phosphatidylethanolamine (dihexadecanoyl, n-C16:0) -> 2-Acyl-sn-glycero-3-phosphoethanolamine (n-C16:0) + H+ + Hexadecanoate (n-C16:0) | periplasm | 3.1.1.32 | YP_005224462.1 | -
Phospholipase A1 (phosphatidylethanolamine, n-C16:1) (periplasm) | H2O + Phosphatidylethanolamine (dihexadec-9enoyl, n-C16:1) -> 2-Acyl-sn-glycero-3-phosphoethanolamine (n-C16:1) + H+ + Hexadecenoate (n-C16:1) | periplasm | - | YP_005224462.1 | -
Phospholipase A1 (phosphatidylethanolamine, n-C18:0) (periplasm) | H2O + Phosphatidylethanolamine (dioctadecanoyl, n-C18:0) -> 2-Acyl-sn-glycero-3-phosphoethanolamine (n-C18:0) + H+ + Octadecanoate (n-C18:0) | periplasm | 3.1.1.32 | YP_005224462.1 | -
Phospholipase A1 (phosphatidylethanolamine, n-C18:1) (periplasm) | H2O + Phosphatidylethanolamine (dioctadec-11-enoyl, n-C18:1) -> 2-Acyl-sn-glycero-3-phosphoethanolamine (n-C18:1) + H+ + Octadecenoate (n-C18:1) | periplasm | - | YP_005224462.1 | -
Phospholipase A2 (phosphatidylethanolamine, n-C12:0) (periplasm) | H2O + Phosphatidylethanolamine (didodecanoyl, n-C12:0) -> 1-Acyl-sn-glycero-3-phosphoethanolamine (n-C12:0) + Dodecanoate (n-C12:0) + H+ | periplasm | - | YP_005224462.1 | -
Lysophospholipase L1 (2-acylglycerophosphoethanolamine, n-C12:0) (periplasm) | 1-Acyl-sn-glycero-3-phosphoethanolamine (n-C12:0) + H2O -> Dodecanoate (n-C12:0) + Sn-Glycero-3-phosphoethanolamine + H+ | periplasm | - | YP_005225520.1 | -
Glycerophosphodiester phosphodiesterase (Glycerophosphoethanolamine) | Sn-Glycero-3-phosphoethanolamine + H2O -> Ethanolamine + Glycerol 3-phosphate + H+ | periplasm | 3.1.4.46 | YP_005228011.1 | -
Phospholipase A2 (phosphatidylethanolamine, n-C14:0) (periplasm) | H2O + Phosphatidylethanolamine (ditetradecanoyl, n-C14:0) -> 1-Acyl-sn-glycero-3-phosphoethanolamine (n-C14:0) + H+ + Tetradecanoate (n-C14:0) | periplasm | - | YP_005224462.1 | -
Lysophospholipase L1 (2-acylglycerophosphoethanolamine, n-C14:0) (periplasm) | 1-Acyl-sn-glycero-3-phosphoethanolamine (n-C14:0) + H2O -> Sn-Glycero-3-phosphoethanolamine + H+ + Tetradecanoate (n-C14:0) | periplasm | - | YP_005225520.1 | -
Phospholipase A2 (phosphatidylethanolamine, n-C14:1) (periplasm) | H2O + Phosphatidylethanolamine (ditetradec-7-enoyl, n-C14:1) -> 1-Acyl-sn-glycero-3-phosphoethanolamine (n-C14:1) + H+ + Tetradecenoate (n-C14:1) | periplasm | - | YP_005224462.1 | -
Lysophospholipase L1 (2-acylglycerophosphoethanolamine, n-C14:1) (periplasm) | 1-Acyl-sn-glycero-3-phosphoethanolamine (n-C14:1) + H2O -> Sn-Glycero-3-phosphoethanolamine + H+ + Tetradecenoate (n-C14:1) | periplasm | - | YP_005225520.1 | -
Phospholipase A2 (phosphatidylethanolamine, n-C16:0) (periplasm) | H2O + Phosphatidylethanolamine (dihexadecanoyl, n-C16:0) -> 1-Acyl-sn-glycero-3-phosphoethanolamine (n-C16:0) + H+ + Hexadecanoate (n-C16:0) | periplasm | - | YP_005224462.1 | -
Lysophospholipase L1 (2-acylglycerophosphoethanolamine, n-C16:0) (periplasm) | 1-Acyl-sn-glycero-3-phosphoethanolamine (n-C16:0) + H2O -> Sn-Glycero-3-phosphoethanolamine + H+ + Hexadecanoate (n-C16:0) | periplasm | - | YP_005225520.1 | -
Phospholipase A2 (phosphatidylethanolamine, n-C16:1) (periplasm) | H2O + Phosphatidylethanolamine (dihexadec-9enoyl, n-C16:1) -> 1-Acyl-sn-glycero-3-phosphoethanolamine (n-C16:1) + H+ + Hexadecenoate (n-C16:1) | periplasm | - | YP_005224462.1 | -
Lysophospholipase L1 (2-acylglycerophosphoethanolamine, n-C16:1) (periplasm) | 1-Acyl-sn-glycero-3-phosphoethanolamine (n-C16:1) + H2O -> Sn-Glycero-3-phosphoethanolamine + H+ + Hexadecenoate (n-C16:1) | periplasm | - | YP_005225520.1 | -
Phospholipase A2 (phosphatidylethanolamine, n-C18:0) (periplasm) | H2O + Phosphatidylethanolamine (dioctadecanoyl, n-C18:0) -> 1-Acyl-sn-glycero-3-phosphoethanolamine (n-C18:0) + H+ + Octadecanoate (n-C18:0) | periplasm | - | YP_005224462.1 | -
Lysophospholipase L1 (2-acylglycerophosphoethanolamine, n-C18:0) (periplasm) | 1-Acyl-sn-glycero-3-phosphoethanolamine (n-C18:0) + H2O -> Sn-Glycero-3-phosphoethanolamine + H+ + Octadecanoate (n-C18:0) | periplasm | - | YP_005225520.1 | -
Phospholipase A2 (phosphatidylethanolamine, n-C18:1) (periplasm) | H2O + Phosphatidylethanolamine (dioctadec-11-enoyl, n-C18:1) -> 1-Acyl-sn-glycero-3-phosphoethanolamine (n-C18:1) + H+ + Octadecenoate (n-C18:1) | periplasm | - | YP_005224462.1 | -
Lysophospholipase L1 (2-acylglycerophosphoethanolamine, n-C18:1) (periplasm) | 1-Acyl-sn-glycero-3-phosphoethanolamine (n-C18:1) + H2O -> Sn-Glycero-3-phosphoethanolamine + H+ + Octadecenoate (n-C18:1) | periplasm | - | YP_005225520.1 | -